One subsystem of metaCycRxns (SysBioChalmers/RAVEN), a genome-scale metabolic model of an organism or community that the file does not name: 4 reactions.

reaction | equation | compartment | EC | gene rule | PMID
4-Deoxy-beta-D-gluc-4-enuronosyl-(1,3)-N-acetyl-D-galactosamine-4- | 4-Deoxy-beta-D-gluc-4-enuronosyl-(1,3)-N-acetyl-D-galactosamine 4-sulfate + H2O → 4-Deoxy-beta-D-gluc-4-enuronosyl-(1,3)-N-acetyl-D-galactosamine + H+ + Sulfate | several | 3.1.6.9 | - | -
gellan tetrasaccharide unsaturated glucuronyl hydrolase | 4-Deoxy-beta-D-gluc-4-enuronosyl-(1,3)-N-acetyl-D-galactosamine + H2O → 5-Dehydro-4-deoxy-D-glucuronate + N-acetyl-D-galactosamine | several | 3.2.1.179 | - | -
ChS ABC lyase (ambiguous) | Dermatan-Sulfate → n CPD-12563 | several | 4.2.2.20, 4.2.2.19 | - | -
Boundary reactions, no compartment, enters the system: 4-Deoxy-beta-D-gluc-4-enuronosyl-(1,3)-N-acetyl-D-galactosamine 4-sulfate.

Subsystem: dermatan sulfate degradation I (bacterial)